Mycolic acid biosynthesis - Mycobacterium tuberculosis variant microti
KEGG pathway mmic00074
Organism: Mycobacterium tuberculosis variant microti (Prokaryotes > Bacteria > Actinomycetota > Mycobacterium)
The steps and any description are KEGG's general ones. This genome's genes are matched to them by orthology.
Class: Metabolism > Lipid metabolism

Mycolic acids are alpha-alkyl, beta-hydroxy long-chain fatty acids, which are essential components of the cell walls of mycobacteria and related bacteria such as Nocardia and Rhodococcus. The structures of mycolic acids are composed of a meromycolic chain and an alpha-branch. Functional groups and carbon chain lengths vary depending on the genus, species and strain levels of bacteria. Corynebacteria also synthesize mycolic acids, called corynomycolic acids, which are shorter and less modified than mycobacterial mycolic acids. In mycobacteria, the biosynthetic pathway starts with de novo synthesis and elongation of fatty acids by FAS I and FAS II, respectively. FAS II products undergo further elongation, desaturation and modification to produce meromycolic acids, while carboxylation of very-long-chain acyl-CoA further elongated by FAS I yields carboxyacyl-CoA (alpha-branch). Mycolic beta-ketoester formed by condensation of the activated meromycolic chain and the carboxylated acyl chain, upon reduction, leads to the mature mycolate, TMM (trehalose monomycolate). Mycolyltransferase (Ag85) then catalyzes the transfer of a mycolate from TMM to the cell wall arabinogalactan and to other TMMs to form mAGP and TDM (trehalose dimycolate), respectively.

Meromycolic acid biosynthesis, initiation and elongation FAS II (KasA and KasB) (module M00886, complete in this genome)
(1) Acetyl-CoA => Malonyl-CoA. ATP + Acetyl-CoA + HCO3- <=> ADP + Orthophosphate + Malonyl-CoA (R00742, EC 6.4.1.2). Catalysed by acetyl-CoA/propionyl-CoA/long-chain acyl-CoA carboxylase, biotin carboxylase, biotin carboxyl carrier protein: RN08_3624; acetyl-CoA/propionyl-CoA carboxylase carboxyl transferase subunit: RN08_2495.
(2) Malonyl-CoA + Acyl-carrier protein => Malonyl-[acyl-carrier protein]. Malonyl-CoA + Acyl-carrier protein <=> CoA + Malonyl-[acyl-carrier protein] (R01626, EC 2.3.1.39, 2.3.1.-). Catalysed by [acyl-carrier-protein] S-malonyltransferase: RN08_0724, RN08_2491; fatty acid synthase, bacteria type: RN08_2799.
(3) Long-chain acyl-CoA + Malonyl-[acyl-carrier protein] => Long-chain 3-oxoacyl-[acyl-carrier protein]. Long-chain acyl-CoA + Malonyl-[acyl-carrier protein] <=> Long-chain 3-oxoacyl-[acyl-carrier protein] + CoA + CO2 (R13257, EC 2.3.1.301). Catalysed by mycobacterial beta-ketoacyl-[acyl-carrier protein] synthase III: RN08_0596.
(4) From the product of step 2: Long-chain acyl-[acyl-carrier protein] + Malonyl-[acyl-carrier protein] => Long-chain 3-oxoacyl-[acyl-carrier protein]. Long-chain acyl-[acyl-carrier protein] + Malonyl-[acyl-carrier protein] <=> Long-chain 3-oxoacyl-[acyl-carrier protein] + CO2 + Acyl-carrier protein (R13258, EC 2.3.1.293). Catalysed by meromycolic acid 3-oxoacyl-[acyl-carrier protein] synthase I: RN08_2493.
(5) Long-chain 3-oxoacyl-[acyl-carrier protein] => Long-chain (3R)-3-hydroxyacyl-[acyl-carrier protein]. Long-chain (3R)-3-hydroxyacyl-[acyl-carrier protein] + NADP+ <=> Long-chain 3-oxoacyl-[acyl-carrier protein] + NADPH + H+ (R13259, EC 1.1.1.-). Catalysed by meromycolic acid 3-oxoacyl-[acyl-carrier protein] reductase: RN08_1662.
(6) Long-chain (3R)-3-hydroxyacyl-[acyl-carrier protein] => Long-chain trans-2-enoyl-[acyl-carrier protein]. Long-chain (3R)-3-hydroxyacyl-[acyl-carrier protein] <=> Long-chain trans-2-enoyl-[acyl-carrier protein] + H2O (R13260, EC 4.2.1.-). Catalysed by meromycolic acid (3R)-3-hydroxyacyl-[acyl-carrier protein] dehydratase HadA: RN08_0710; meromycolic acid (3R)-3-hydroxyacyl-[acyl-carrier protein] dehydratase HadB: RN08_0711.
(7) Long-chain trans-2-enoyl-[acyl-carrier protein] => Long-chain acyl-[acyl-carrier protein]. Long-chain acyl-[acyl-carrier protein] + NAD+ <=> Long-chain trans-2-enoyl-[acyl-carrier protein] + NADH + H+ (R13261, EC 1.3.1.118). Catalysed by meromycolic acid enoyl-[acyl-carrier protein] reductase: RN08_1663.
(8) From the product of step 2: Very-long-chain acyl-[acyl-carrier protein] + Malonyl-[acyl-carrier protein] => Very-long-chain 3-oxoacyl-[acyl-carrier protein]. Very-long-chain acyl-[acyl-carrier protein] + Malonyl-[acyl-carrier protein] <=> Very-long-chain 3-oxoacyl-[acyl-carrier protein] + CO2 + Acyl-carrier protein (R13262, EC 2.3.1.293). Catalysed by meromycolic acid 3-oxoacyl-[acyl-carrier protein] synthase I: RN08_2493.
(9) Very-long-chain 3-oxoacyl-[acyl-carrier protein] => Very-long-chain (3R)-3-hydroxyacyl-[acyl-carrier protein]. Very-long-chain (3R)-3-hydroxyacyl-[acyl-carrier protein] + NADP+ <=> Very-long-chain 3-oxoacyl-[acyl-carrier protein] + NADPH + H+ (R13263, EC 1.1.1.-). Catalysed by meromycolic acid 3-oxoacyl-[acyl-carrier protein] reductase: RN08_1662.
(10) Very-long-chain (3R)-3-hydroxyacyl-[acyl-carrier protein] => Very-long-chain trans-2-enoyl-[acyl-carrier protein]. Very-long-chain (3R)-3-hydroxyacyl-[acyl-carrier protein] <=> Very-long-chain trans-2-enoyl-[acyl-carrier protein] + H2O (R13264, EC 4.2.1.-). Catalysed by meromycolic acid (3R)-3-hydroxyacyl-[acyl-carrier protein] dehydratase HadA: RN08_0710; meromycolic acid (3R)-3-hydroxyacyl-[acyl-carrier protein] dehydratase HadB: RN08_0711.
(11) Very-long-chain trans-2-enoyl-[acyl-carrier protein] => Very-long-chain acyl-[acyl-carrier protein]. Very-long-chain acyl-[acyl-carrier protein] + NAD+ <=> Very-long-chain trans-2-enoyl-[acyl-carrier protein] + NADH + H+ (R13265, EC 1.3.1.118). Catalysed by meromycolic acid enoyl-[acyl-carrier protein] reductase: RN08_1663.
(12) From the product of step 2: Ultra-long-chain mono-unsaturated acyl-[acyl-carrier protein] + Malonyl-[acyl-carrier protein] => Ultra-long-chain mono-unsaturated 3-oxo-fatty acyl-[acyl-carrier protein]. Ultra-long-chain mono-unsaturated acyl-[acyl-carrier protein] + Malonyl-[acyl-carrier protein] <=> Ultra-long-chain mono-unsaturated 3-oxo-fatty acyl-[acyl-carrier protein] + CO2 + Acyl-carrier protein (R13266, EC 2.3.1.293). Catalysed by meromycolic acid 3-oxoacyl-[acyl-carrier protein] synthase I: RN08_2493.
(13) Ultra-long-chain mono-unsaturated 3-oxo-fatty acyl-[acyl-carrier protein] => Ultra-long-chain mono-unsaturated (3R)-3-hydroxyacyl-[acyl-carrier protein]. Ultra-long-chain mono-unsaturated (3R)-3-hydroxyacyl-[acyl-carrier protein] + NADP+ <=> Ultra-long-chain mono-unsaturated 3-oxo-fatty acyl-[acyl-carrier protein] + NADPH + H+ (R13267, EC 1.1.1.-). Catalysed by meromycolic acid 3-oxoacyl-[acyl-carrier protein] reductase: RN08_1662.
(14) Ultra-long-chain mono-unsaturated (3R)-3-hydroxyacyl-[acyl-carrier protein] => Ultra-long-chain mono-unsaturated trans-2-enoyl-[acyl-carrier protein]. Ultra-long-chain mono-unsaturated (3R)-3-hydroxyacyl-[acyl-carrier protein] <=> Ultra-long-chain mono-unsaturated trans-2-enoyl-[acyl-carrier protein] + H2O (R13268, EC 4.2.1.-). Catalysed by meromycolic acid (3R)-3-hydroxyacyl-[acyl-carrier protein] dehydratase HadA: RN08_0710; meromycolic acid (3R)-3-hydroxyacyl-[acyl-carrier protein] dehydratase HadB: RN08_0711.
(15) Ultra-long-chain mono-unsaturated trans-2-enoyl-[acyl-carrier protein] => Ultra-long-chain mono-unsaturated acyl-[acyl-carrier protein]. Ultra-long-chain mono-unsaturated acyl-[acyl-carrier protein] + NAD+ <=> Ultra-long-chain mono-unsaturated trans-2-enoyl-[acyl-carrier protein] + NADH + H+ (R13269, EC 1.3.1.118). Catalysed by meromycolic acid enoyl-[acyl-carrier protein] reductase: RN08_1663.
(16) From the product of step 2: Ultra-long-chain di-unsaturated acyl-[acyl-carrier protein] + Malonyl-[acyl-carrier protein] => Ultra-long-chain di-unsaturated 3-oxo-fatty acyl-[acyl-carrier protein]. Ultra-long-chain di-unsaturated acyl-[acyl-carrier protein] + Malonyl-[acyl-carrier protein] <=> Ultra-long-chain di-unsaturated 3-oxo-fatty acyl-[acyl-carrier protein] + CO2 + Acyl-carrier protein (R13270, EC 2.3.1.294). Catalysed by meromycolic acid 3-oxoacyl-[acyl-carrier protein] synthase II: RN08_2494.
(17) Ultra-long-chain di-unsaturated 3-oxo-fatty acyl-[acyl-carrier protein] => Ultra-long-chain di-unsaturated (3R)-3-hydroxyacyl-[acyl-carrier protein]. Ultra-long-chain di-unsaturated (3R)-3-hydroxyacyl-[acyl-carrier protein] + NADP+ <=> Ultra-long-chain di-unsaturated 3-oxo-fatty acyl-[acyl-carrier protein] + NADPH + H+ (R13271, EC 1.1.1.-). Catalysed by meromycolic acid 3-oxoacyl-[acyl-carrier protein] reductase: RN08_1662.
(18) Ultra-long-chain di-unsaturated (3R)-3-hydroxyacyl-[acyl-carrier protein] => Ultra-long-chain di-unsaturated trans-2-enoyl-[acyl-carrier protein]. Ultra-long-chain di-unsaturated (3R)-3-hydroxyacyl-[acyl-carrier protein] <=> Ultra-long-chain di-unsaturated trans-2-enoyl-[acyl-carrier protein] + H2O (R13272, EC 4.2.1.-). Catalysed by meromycolic acid (3R)-3-hydroxyacyl-[acyl-carrier protein] dehydratase HadB: RN08_0711; meromycolic acid (3R)-3-hydroxyacyl-[acyl-carrier protein] dehydratase HadC: RN08_0712; meromycolic acid (3R)-3-hydroxyacyl-[acyl-carrier protein] dehydratase HadD: RN08_0563.
(19) Ultra-long-chain di-unsaturated trans-2-enoyl-[acyl-carrier protein] => Ultra-long-chain di-unsaturated acyl-[acyl-carrier protein]. Ultra-long-chain di-unsaturated acyl-[acyl-carrier protein] + NAD+ <=> Ultra-long-chain di-unsaturated trans-2-enoyl-[acyl-carrier protein] + NADH + H+ (R13273, EC 1.3.1.118). Catalysed by meromycolic acid enoyl-[acyl-carrier protein] reductase: RN08_1663.

Mycolic acid biosynthesis, meromycolic acid + alpha-carboxyacyl-CoA + trehalose => TMM => TDM/mAGP/GMM (module M00887, complete in this genome)
(1) Very-long-chain acyl-CoA => Very-long-chain alpha-carboxyacyl-CoA. ATP + Very-long-chain acyl-CoA + HCO3- <=> ADP + Orthophosphate + Very-long-chain alpha-carboxyacyl-CoA (R13256, EC 6.4.1.-). Catalysed by acetyl-CoA/propionyl-CoA/long-chain acyl-CoA carboxylase, biotin carboxylase, biotin carboxyl carrier protein: RN08_3624; long-chain acyl-CoA carboxylase carboxyl transferase subunit: RN08_4192; propionyl-CoA/long-chain acyl-CoA carboxylase carboxyl transferase subunit: RN08_3619; acyl-CoA carboxylase epsilon subunit: RN08_3620.
(2) New starting compound: Meromycolic acid => Meromycoloyl-[acp Pks13]. ATP + Meromycolic acid + Acyl-carrier protein <=> AMP + Diphosphate + Meromycoloyl-[acp Pks13] (R13274, EC 6.2.1.-). Catalysed by fatty acyl-AMP ligase FadD32: RN08_4195.
(3) Meromycoloyl-[acp Pks13] + Very-long-chain alpha-carboxyacyl-CoA + alpha,alpha-Trehalose => Trehalose mycolic-beta-ketoester. Meromycoloyl-[acp] + Very-long-chain alpha-carboxyacyl-CoA + alpha,alpha-Trehalose <=> Trehalose mycolic-beta-ketoester + CoA + CO2 + Acyl-carrier protein (R13275). Catalysed by polyketide synthase 13: RN08_4194.
(4) Trehalose mycolic-beta-ketoester => Trehalose monomycolate. Trehalose monomycolate + NADP+ <=> Trehalose mycolic-beta-ketoester + NADPH + H+ (R13276). Catalysed by mycolic acid reductase: RN08_2781.
(5) Trehalose monomycolate => Trehalose dimycolate. 2 Trehalose monomycolate <=> alpha,alpha-Trehalose + Trehalose dimycolate (R13277, EC 2.3.1.122). Catalysed by diacylglycerol O-acyltransferase / trehalose O-mycolyltransferase / mycolyltransferase Ag85: RN08_0149, RN08_2092, RN08_4198.
(6) From the product of step 4: Trehalose monomycolate => mAGP. Trehalose monomycolate + AGP <=> alpha,alpha-Trehalose + mAGP (R13278, EC 2.3.1.-). Catalysed by diacylglycerol O-acyltransferase / trehalose O-mycolyltransferase / mycolyltransferase Ag85: RN08_0149, RN08_2092, RN08_4198.
(7) From the product of step 4: Trehalose monomycolate + D-Glucose => Glucose monomycolate. Trehalose monomycolate + D-Glucose <=> alpha,alpha-Trehalose + Glucose monomycolate (R13280, EC 2.3.1.-). Catalysed by diacylglycerol O-acyltransferase / trehalose O-mycolyltransferase / mycolyltransferase Ag85: RN08_0149, RN08_2092, RN08_4198.

Further reactions
Trehalose dimycolate => Mycolic acid. Trehalose dimycolate + H2O <=> Mycolic acid + Trehalose monomycolate (R13279). Catalysed by trehalose dimycolate hydrolase: RN08_3813.
Apo-[acyl-carrier protein] => Acyl-carrier protein. CoA + Apo-[acyl-carrier protein] <=> Adenosine 3',5'-bisphosphate + Acyl-carrier protein (R01625, EC 2.7.8.7). Catalysed by holo-[acyl-carrier protein] synthase: RN08_2797; enterobactin synthetase component D / holo-[acyl-carrier protein] synthase: RN08_3081.

Other genes on the map
/: holo-[acyl-carrier protein] synthase [EC:6.3.2.14 2.7.8.7]
RN08_1503: acyl carrier protein MbtL [K02078]
RN08_2492: meromycolate extension acyl carrier protein [K02078]
RN08_0920: acyl-ACP desaturase DesA [K03921; EC 1.14.19.2, 1.14.19.11, 1.14.19.26]
RN08_1229: acyl-ACP desaturase DesA [K03922; EC 1.14.19.2, 1.14.19.-]
RN08_0522: mycolic acid synthase UmaA [K26590; EC 2.1.1.-]
RN08_0523: cyclopropane mycolic acid synthase [K26591]
RN08_0717: hydroxymycolate synthase MmaA4 [K26592]
RN08_0718: methoxy mycolic acid synthase MmaA3 [K26593]
RN08_0719: cyclopropane mycolic acid synthase MmaA2 [K26595]
RN08_0720: mycolic acid methyltransferase MmaA1 [K26594; EC 2.1.1.-]
RN08_0562: cyclopropane mycolic acid synthase [K26596]
RN08_0152: F420-dependent glucose-6-phosphate dehydrogenase [K00120; EC 1.1.98.-]

Compounds on the reference map, across all species
Acetyl-CoA; D-Glucose; Malonyl-CoA; Acyl-carrier protein; alpha,alpha-Trehalose; Malonyl-[acyl-carrier protein]; Long-chain acyl-CoA; Apo-[acyl-carrier protein]; Long-chain acyl-[acyl-carrier protein]; Very-long-chain acyl-CoA; Glucose monomycolate; Very-long-chain alpha-carboxyacyl-CoA; Long-chain 3-oxoacyl-[acyl-carrier protein]; Long-chain (3R)-3-hydroxyacyl-[acyl-carrier protein]; Long-chain trans-2-enoyl-[acyl-carrier protein]; Very-long-chain acyl-[acyl-carrier protein]; Very-long-chain 3-oxoacyl-[acyl-carrier protein]; Very-long-chain (3R)-3-hydroxyacyl-[acyl-carrier protein]; Very-long-chain trans-2-enoyl-[acyl-carrier protein]; Ultra-long-chain mono-unsaturated acyl-[acyl-carrier protein]; Ultra-long-chain mono-unsaturated 3-oxo-fatty acyl-[acyl-carrier protein]; Ultra-long-chain mono-unsaturated (3R)-3-hydroxyacyl-[acyl-carrier protein]; Ultra-long-chain mono-unsaturated trans-2-enoyl-[acyl-carrier protein]; Ultra-long-chain di-unsaturated acyl-[acyl-carrier protein]; Ultra-long-chain di-unsaturated 3-oxo-fatty acyl-[acyl-carrier protein]; Ultra-long-chain di-unsaturated (3R)-3-hydroxyacyl-[acyl-carrier protein]; Ultra-long-chain di-unsaturated trans-2-enoyl-[acyl-carrier protein]; Meromycolic acid; Meromycoloyl-[acp Pks13]; Trehalose mycolic-beta-ketoester; Trehalose monomycolate; Trehalose dimycolate; Mycolic acid; mAGP

Modules complete in this genome
Mycolic acid biosynthesis, meromycolic acid + alpha-carboxyacyl-CoA + trehalose => TMM => TDM/mAGP/GMM (M00887)
Meromycolic acid biosynthesis, initiation and elongation FAS II (KasA) (M00885)
Meromycolic acid biosynthesis, initiation and elongation FAS II (KasA and KasB) (M00886)

Related pathways
Fatty acid biosynthesis; Starch and sucrose metabolism; Arabinogalactan biosynthesis - Mycobacterium
